Peptide metabolism in Homo sapiens
Subsystem of blankName (QuantitativeBiology/ai-hackathon-humangem), a genome-scale metabolic model of Homo sapiens. It holds 242 reactions.

reaction | equation | compartment | EC | gene rule | PMID
MAR10981: Metabolism (Formation/Degradation) of AlaArgCys | 2 H2O + Alanyl-Arginyl-Cysteine ⇌ alanine + arginine + cysteine | cytosol | - | - | -
MAR10982: Metabolism (Formation/Degradation) of AlaArgGly | 2 H2O + Alanyl-Arginyl-Glycine ⇌ alanine + arginine + glycine | cytosol | - | - | -
MAR10983: Metabolism (Formation/Degradation) of AlaAsnLeu | 2 H2O + Alanyl-Asparaginyl-Leucine ⇌ alanine + asparagine + leucine | cytosol | - | - | -
MAR10984: Metabolism (Formation/Degradation) of AlaGlyLys | 2 H2O + Alanyl-Glycyl-Lysine ⇌ alanine + glycine + lysine | cytosol | - | - | -
MAR10985: Metabolism (Formation/Degradation) of AlaHisAla | 2 H2O + Alanyl-Histidyl-Alanine ⇌ 2 alanine + histidine | cytosol | - | - | -
MAR10986: Metabolism (Formation/Degradation) of AlaLysThr | 2 H2O + Alanyl-Lysine-Threonine ⇌ alanine + lysine + threonine | cytosol | - | - | -
MAR10988: Metabolism (Formation/Degradation) of ArgAlaPhe | 2 H2O + Arginyl-Alanine-Phenylalanine ⇌ alanine + arginine + phenylalanine | cytosol | - | - | -
MAR10989: Metabolism (Formation/Degradation) of ArgAlaThr | 2 H2O + Arginyl-Alanyl-Threonine ⇌ alanine + arginine + threonine | cytosol | - | - | -
MAR11016: Metabolism (Formation/Degradation) of AspAlaArg | 2 H2O + Asparaginyl-Alanyl-Arginine ⇌ alanine + arginine + aspartate | cytosol | - | - | -
MAR11054: Metabolism (Formation/Degradation) of GluTrpAla | 2 H2O + Glutamyl-Tryptophanyl-Alanine ⇌ alanine + glutamate + tryptophan | cytosol | - | - | -
MAR11065: Metabolism (Formation/Degradation) of HisGlnAla | 2 H2O + Histidyl-Glutaminyl-Alanine ⇌ alanine + glutamine + histidine | cytosol | - | - | -
MAR11070: Metabolism (Formation/Degradation) of HisLysAla | 2 H2O + Histidyl-Lysyl-Alanine ⇌ alanine + histidine + lysine | cytosol | - | - | -
MAR11088: Metabolism (Formation/Degradation) of LeuAlaArg | 2 H2O + Leucyl-Alanyl-Arginine ⇌ alanine + arginine + leucine | cytosol | - | - | -
MAR11123: Metabolism (Formation/Degradation) of PheLysAla | 2 H2O + Phenylalanyl-Lysyl-Alanine ⇌ alanine + lysine + phenylalanine | cytosol | - | - | -
MAR11151: Metabolism (Formation/Degradation) of SerArgAla | 2 H2O + Seryl-Arginyl-Alanine ⇌ alanine + arginine + serine | cytosol | - | - | -
MAR11169: Metabolism (Formation/Degradation) of TrpAlaPro | 2 H2O + Tryptophanyl-Alanyl-Proline ⇌ alanine + proline + tryptophan | cytosol | - | - | -
MAR11170: Metabolism (Formation/Degradation) of TrpArgAla | 2 H2O + Tryptophanyl-Arginyl-Alanine ⇌ alanine + arginine + tryptophan | cytosol | - | - | -
MAR11198: Metabolism (Formation/Degradation) of TyrAla | H2O + Tyrosyl-Alanine ⇌ alanine + tyrosine | cytosol | - | - | -
MAR11199: Metabolism (Formation/Degradation) of TyrAlaPhe | 2 H2O + Tyrosyl-Alaninyl-Phenylalanine ⇌ alanine + phenylalanine + tyrosine | cytosol | - | - | -
MAR10999: Metabolism (Formation/Degradation) of ArgLeuPhe | 2 H2O + Arginyl-Leucyl-Phenylalanine ⇌ arginine + leucine + phenylalanine | cytosol | - | - | -
MAR10987: Metabolism (Formation/Degradation) of ArgAlaAla | arginine + D-alanyl-D-alanine ⇌ H2O + Arginyl-Alanyl-Alanine | cytosol | - | - | -
MAR10990: Metabolism (Formation/Degradation) of ArgArg | H2O + Arginyl-Arginine ⇌ 2 arginine | cytosol | - | - | -
MAR10991: Metabolism (Formation/Degradation) of ArgArgLys | 2 H2O + Arginyl-Arginyl-Lysine ⇌ 2 arginine + lysine | cytosol | - | - | -
MAR10992: Metabolism (Formation/Degradation) of ArgArgMet | 2 H2O + Arginyl-Arginyl-Metheonine ⇌ 2 arginine + methionine | cytosol | - | - | -
MAR10993: Metabolism (Formation/Degradation) of ArgCysGly | 2 H2O + Arginyl-Cystinyl-Glycine ⇌ arginine + cysteine + glycine | cytosol | - | - | -
MAR10994: Metabolism (Formation/Degradation) of ArgCysSer | 2 H2O + Arginyl-Cystinyl-Serine ⇌ arginine + cysteine + serine | cytosol | - | - | -
MAR10995: Metabolism (Formation/Degradation) of ArgGluGlu | 2 H2O + Arginyl-Glutamyl-Glutamate ⇌ arginine + 2 glutamate | cytosol | - | - | -
MAR10996: Metabolism (Formation/Degradation) of ArgGluPro | 2 H2O + Arginyl-Glutamyl-Proline ⇌ arginine + glutamate + proline | cytosol | - | - | -
MAR10997: Metabolism (Formation/Degradation) of ArgGlyGly | arginine + Glycyl-Glycine ⇌ H2O + Arginyl-Glycyl-Glycine | cytosol | - | - | -
MAR10998: Metabolism (Formation/Degradation) of ArgHisThr | 2 H2O + Arginyl-Histidyl-Threonine ⇌ arginine + histidine + threonine | cytosol | - | - | -
MAR11000: Metabolism (Formation/Degradation) of ArgLysAsp | 2 H2O + Arginyl-Lysyl-Aspartate ⇌ arginine + aspartate + lysine | cytosol | - | - | -
MAR11001: Metabolism (Formation/Degradation) of ArgPheArg | 2 H2O + Arginyl-Phenylalanine-Arginine ⇌ 2 arginine + phenylalanine | cytosol | - | - | -
MAR11002: Metabolism (Formation/Degradation) of ArgProMet | 2 H2O + Arginyl-Prolyl-Methionine ⇌ arginine + methionine + proline | cytosol | - | - | -
MAR11003: Metabolism (Formation/Degradation) of ArgProThr | 2 H2O + Arginyl-Prolyl-Threonine ⇌ arginine + proline + threonine | cytosol | - | - | -
MAR11004: Metabolism (Formation/Degradation) of ArgSerSer | 2 H2O + Arginyl-Seryl-Serine ⇌ arginine + 2 serine | cytosol | - | - | -
MAR11005: Metabolism (Formation/Degradation) of ArgTyrVal | 2 H2O + Arginyl-Tyrosyl-Valine ⇌ arginine + tyrosine + valine | cytosol | - | - | -
MAR11006: Metabolism (Formation/Degradation) of ArgValCys | 2 H2O + Arginyl-Valyl-Cysteine ⇌ arginine + cysteine + valine | cytosol | - | - | -
MAR11007: Metabolism (Formation/Degradation) of ArgValTrp | 2 H2O + Arginyl-Valyl-Tryptophan ⇌ arginine + tryptophan + valine | cytosol | - | - | -
MAR11008: Metabolism (Formation/Degradation) of AsnAsnArg | 2 H2O + Asparaginyl-Asparaginyl-Arginine ⇌ arginine + 2 asparagine | cytosol | - | - | -
MAR11045: Metabolism (Formation/Degradation) of GluArgLeu | 2 H2O + Glutaminyl-Arginyl-Leucine ⇌ arginine + glutamate + leucine | cytosol | - | - | -
MAR11061: Metabolism (Formation/Degradation) of HisArgCys | 2 H2O + Histidyl-Arginyl-Cysteine ⇌ arginine + cysteine + histidine | cytosol | - | - | -
MAR11062: Metabolism (Formation/Degradation) of HisArgSer | 2 H2O + Histidyl-Arginyl-Serine ⇌ arginine + histidine + serine | cytosol | - | - | -
MAR11077: Metabolism (Formation/Degradation) of HisPheArg | 2 H2O + Histidyl-Phenylalanyl-Arginine ⇌ arginine + histidine + phenylalanine | cytosol | - | - | -
MAR11080: Metabolism (Formation/Degradation) of IleArgIle | 2 H2O + Isoleucyl-Arginyl-Isoleucine ⇌ arginine + 2 isoleucine | cytosol | - | - | -
MAR11084: Metabolism (Formation/Degradation) of IleGlyArg | 2 H2O + Isolecyl-Glycyl-Arginine ⇌ arginine + glycine + isoleucine | cytosol | - | - | -
MAR11086: Metabolism (Formation/Degradation) of IleSerArg | 2 H2O + Isolecyl-Seryl-Arginine ⇌ arginine + isoleucine + serine | cytosol | - | - | -
MAR11093: Metabolism (Formation/Degradation) of LeuProArg | 2 H2O + Leucyl-Prolyl-Arginine ⇌ arginine + leucine + proline | cytosol | - | - | -
MAR11096: Metabolism (Formation/Degradation) of LeuTrpArg | 2 H2O + Leucyl-Tryptophanyl-Arginine ⇌ arginine + leucine + tryptophan | cytosol | - | - | -
MAR11099: Metabolism (Formation/Degradation) of LysArgLeu | H+ + 2 H2O + Lysyl-Arginyl-Leucine ⇌ arginine + leucine + lysine | cytosol | - | - | -
MAR11105: Metabolism (Formation/Degradation) of LysTrpArg | 2 H2O + Lysyl-Tryptophanyl-Arginine ⇌ arginine + lysine + tryptophan | cytosol | - | - | -
MAR11109: Metabolism (Formation/Degradation) of MetArgLeu | 2 H2O + Methionyl-Arginyl-Leucine ⇌ arginine + leucine + methionine | cytosol | - | - | -
MAR11112: Metabolism (Formation/Degradation) of MetGlyArg | 2 H2O + Methionyl-Glycyl-Arginine ⇌ arginine + glycine + methionine | cytosol | - | - | -
MAR11115: Metabolism (Formation/Degradation) of MetPheArg | 2 H2O + Methionyl-Phenylalanyl-Arginine ⇌ arginine + methionine + phenylalanine | cytosol | - | - | -
MAR11128: Metabolism (Formation/Degradation) of PheProArg | 2 H2O + Phenylalanyl-Prolyl-Arginine ⇌ arginine + phenylalanine + proline | cytosol | - | - | -
MAR11135: Metabolism (Formation/Degradation) of ProArgAsp | 2 H2O + Prolyl-Arginyl-Aspartate ⇌ arginine + aspartate + proline | cytosol | - | - | -
MAR11136: Metabolism (Formation/Degradation) of ProArgCys | 2 H2O + Prolyl-Arginyl-Cysteine ⇌ arginine + cysteine + proline | cytosol | - | - | -
MAR11143: Metabolism (Formation/Degradation) of ProLeuArg | 2 H2O + Prolyl-Leucyl-Arginine ⇌ arginine + leucine + proline | cytosol | - | - | -
MAR11146: Metabolism (Formation/Degradation) of ProProArg | 2 H2O + Prolyl-Prolyl-Arginine ⇌ arginine + 2 proline | cytosol | - | - | -
MAR11152: Metabolism (Formation/Degradation) of SerArgTrp | 2 H2O + Seryl-Arginyl-Tryptophan ⇌ arginine + serine + tryptophan | cytosol | - | - | -
MAR11153: Metabolism (Formation/Degradation) of SerCysArg | 2 H2O + Seryl-Cysteinyl-Arginine ⇌ arginine + cysteine + serine | cytosol | - | - | -
MAR11158: Metabolism (Formation/Degradation) of ThrArgTyr | 2 H2O + Threonyl-Arginyl-Tyrosine ⇌ arginine + threonine + tyrosine | cytosol | - | - | -
MAR11163: Metabolism (Formation/Degradation) of ThrIleArg | 2 H2O + Threonyl-Isoleucyl-Arginine ⇌ arginine + isoleucine + threonine | cytosol | - | - | -
MAR11164: Metabolism (Formation/Degradation) of ThrMetArg | 2 H2O + Threonyl-Methionyl-Arginine ⇌ arginine + methionine + threonine | cytosol | - | - | -
MAR11165: Metabolism (Formation/Degradation) of ThrPheArg | 2 H2O + Threonyl-Phenylalanyl-Arginine ⇌ arginine + phenylalanine + threonine | cytosol | - | - | -
MAR11166: Metabolism (Formation/Degradation) of ThrSerArg | 2 H2O + Threonyl-Seryl-Arginine ⇌ arginine + serine + threonine | cytosol | - | - | -
MAR11167: Metabolism (Formation/Degradation) of ThrThrArg | 2 H2O + Threonyl-Threonyl-Arginine ⇌ arginine + 2 threonine | cytosol | - | - | -
MAR11185: Metabolism (Formation/Degradation) of TrpMetArg | 2 H2O + Tryptophanyl-Methionyl-Arginine ⇌ arginine + methionine + tryptophan | cytosol | - | - | -
MAR11200: Metabolism (Formation/Degradation) of TyrArgGlu | 2 H2O + Tyrosyl-Arginyl-Glutamate ⇌ arginine + glutamate + tyrosine | cytosol | - | - | -
MAR11201: Metabolism (Formation/Degradation) of TyrArgSer | 2 H2O + Tyrosyl-Arginyl-Serine ⇌ arginine + serine + tyrosine | cytosol | - | - | -
MAR11202: Metabolism (Formation/Degradation) of TyrAspArg | 2 H2O + Tyrosyl-Aspartyl-Arginine ⇌ arginine + aspartate + tyrosine | cytosol | - | - | -
MAR11206: Metabolism (Formation/Degradation) of TyrLeuArg | 2 H2O + Tyrosyl-Leucyl-Arginine ⇌ arginine + leucine + tyrosine | cytosol | - | - | -
MAR11212: Metabolism (Formation/Degradation) of ValArgGly | 2 H2O + Valyl-Arginyl-Glycine ⇌ arginine + glycine + valine | cytosol | - | - | -
MAR11216: Metabolism (Formation/Degradation) of ValPheArg | 2 H2O + Valyl-Phenylalanyl-Arginine ⇌ arginine + phenylalanine + valine | cytosol | - | - | -
MAR11218: Metabolism (Formation/Degradation) of ValSerArg | 2 H2O + Valyl-Seryl-Arginine ⇌ arginine + serine + valine | cytosol | - | - | -
MAR11035: Metabolism (Formation/Degradation) of CysSerMet | 2 H2O + Cystyl-Seryl-Methionine ⇌ cysteine + methionine + serine | cytosol | - | - | -
MAR11009: Metabolism (Formation/Degradation) of AsnCysCys | 2 H2O + Asparaginyl-Cysteinyl-Cysteine ⇌ asparagine + 2 cysteine | cytosol | - | - | -
MAR11010: Metabolism (Formation/Degradation) of AsnMetPro | 2 H2O + Asparaginyl-Methionyl-Proline ⇌ asparagine + methionine + proline | cytosol | - | - | -
MAR11011: Metabolism (Formation/Degradation) of AsnPheAsp | 2 H2O + Asparaginyl-Phenylalanyl-Aspartate ⇌ asparagine + aspartate + phenylalanine | cytosol | - | - | -
MAR11012: Metabolism (Formation/Degradation) of AsnPheCys | 2 H2O + Asparaginyl-Phenylalanyl-Cysteine ⇌ asparagine + cysteine + phenylalanine | cytosol | - | - | -
MAR11013: Metabolism (Formation/Degradation) of AsnTyrGly | 2 H2O + Asparaginyl-Tyrosyl-Glycine ⇌ asparagine + glycine + tyrosine | cytosol | - | - | -
MAR11014: Metabolism (Formation/Degradation) of AsnTyrPhe | 2 H2O + Asparaginyl-Tyrosyl-Phenylalanine ⇌ asparagine + phenylalanine + tyrosine | cytosol | - | - | -
MAR11015: Metabolism (Formation/Degradation) of AsnTyrThr | 2 H2O + Asparaginyl-Tyrosyl-Threonine ⇌ asparagine + threonine + tyrosine | cytosol | - | - | -
MAR11017: Metabolism (Formation/Degradation) of AspAsnGlu | 2 H2O + Aspartyl-Asparaginyl-Glutamate ⇌ asparagine + aspartate + glutamate | cytosol | - | - | -
MAR11027: Metabolism (Formation/Degradation) of AspValAsn | 2 H2O + Aspartyl-Valyl-Asparagine ⇌ asparagine + aspartate + valine | cytosol | - | - | -
MAR11028: Metabolism (Formation/Degradation) of CysAsnMet | 2 H2O + Cystyl-Asparaginyl-Methionine ⇌ asparagine + cysteine + methionine | cytosol | - | - | -
MAR11036: Metabolism (Formation/Degradation) of CysTyrAsn | 2 H2O + Cystyl-Tyrosyl-Asparagine ⇌ asparagine + cysteine + tyrosine | cytosol | - | - | -
MAR11037: Metabolism (Formation/Degradation) of GlnAsnGln | 2 H2O + Glutaminyl-Asparaginyl-Glutamine ⇌ asparagine + 2 glutamine | cytosol | - | - | -
MAR11046: Metabolism (Formation/Degradation) of GluAsnLeu | 2 H2O + Glutaminyl-Asparaginyl-Leucine ⇌ asparagine + glutamate + leucine | cytosol | - | - | -
MAR11055: Metabolism (Formation/Degradation) of GlyHisAsn | 2 H2O + Glycyl-Histidyl-Asparagine ⇌ asparagine + glycine + histidine | cytosol | - | - | -
MAR11081: Metabolism (Formation/Degradation) of IleAsnHis | 2 H2O + Isoleucyl-Asparaginyl-Histidine ⇌ asparagine + histidine + isoleucine | cytosol | - | - | -
MAR11089: Metabolism (Formation/Degradation) of LeuAsnAsp | 2 H2O + Leucyl-Asparaginyl-Aspartate ⇌ asparagine + aspartate + leucine | cytosol | - | - | -
MAR11110: Metabolism (Formation/Degradation) of MetAsnTyr | 2 H2O + Methionyl-Asparaginyl-Tyrosine ⇌ asparagine + methionine + tyrosine | cytosol | - | - | -
MAR11117: Metabolism (Formation/Degradation) of PheAsnMet | 2 H2O + Phenylalanyl-Asparaginyl-Methionine ⇌ asparagine + methionine + phenylalanine | cytosol | - | - | -
MAR11126: Metabolism (Formation/Degradation) of PhePheAsn | 2 H2O + Phenylalanyl-Phenylalaninyl-Asparagine ⇌ asparagine + 2 phenylalanine | cytosol | - | - | -
MAR11137: Metabolism (Formation/Degradation) of ProAsnCys | 2 H2O + Prolyl-Asparaginyl-Cysteine ⇌ asparagine + cysteine + proline | cytosol | - | - | -
MAR11159: Metabolism (Formation/Degradation) of ThrAsnTyr | 2 H2O + Threonyl-Asparaginyl-Tyrosine ⇌ asparagine + threonine + tyrosine | cytosol | - | - | -
MAR11213: Metabolism (Formation/Degradation) of ValHisAsn | 2 H2O + Valyl-Histidyl-Asparagine ⇌ asparagine + histidine + valine | cytosol | - | - | -
MAR11021: Metabolism (Formation/Degradation) of AspHisCys | 2 H2O + Aspartyl-Histidyl-Cysteine ⇌ aspartate + cysteine + histidine | cytosol | - | - | -
MAR11018: Metabolism (Formation/Degradation) of AspGlu | H2O + Aspartyl-Glutamate ⇌ aspartate + glutamate | cytosol | - | - | -
MAR11019: Metabolism (Formation/Degradation) of AspGluPro | 2 H2O + Aspartyl-Glutamyl-Proline ⇌ aspartate + glutamate + proline | cytosol | - | - | -
MAR11020: Metabolism (Formation/Degradation) of AspGluTrp | 2 H2O + Aspartyl-Glutamyl-Tryptophan ⇌ aspartate + glutamate + tryptophan | cytosol | - | - | -
MAR11022: Metabolism (Formation/Degradation) of AspHisPro | 2 H2O + Aspartyl-Histidyl-Proline ⇌ aspartate + histidine + proline | cytosol | - | - | -
MAR11023: Metabolism (Formation/Degradation) of AspLysGlu | 2 H2O + Aspartyl-Lysyl-Glutamate ⇌ aspartate + glutamate + lysine | cytosol | - | - | -
MAR11024: Metabolism (Formation/Degradation) of AspLysHis | 2 H2O + Aspartyl-Lysyl-Histidine ⇌ aspartate + histidine + lysine | cytosol | - | - | -
MAR11025: Metabolism (Formation/Degradation) of AspMetAsp | 2 H2O + Aspartyl-Methionyl-Aspartate ⇌ 2 aspartate + methionine | cytosol | - | - | -
MAR11026: Metabolism (Formation/Degradation) of AspProLys | 2 H2O + Aspartyl-Prolyl-Lysine ⇌ aspartate + lysine + proline | cytosol | - | - | -
MAR11029: Metabolism (Formation/Degradation) of CysAspPhe | 2 H2O + Cystyl-Aspartyl-Phenylalanine ⇌ aspartate + cysteine + phenylalanine | cytosol | - | - | -
MAR11063: Metabolism (Formation/Degradation) of HisAsp | H2O + Histidyl-Aspartate ⇌ aspartate + histidine | cytosol | - | - | -
MAR11082: Metabolism (Formation/Degradation) of IleAsp | H2O + Isolecyl-Aspartate ⇌ aspartate + isoleucine | cytosol | - | - | -
MAR11090: Metabolism (Formation/Degradation) of LeuAspLys | 2 H2O + Leucyl-Aspartyl-Lysine ⇌ aspartate + leucine + lysine | cytosol | - | - | -
MAR11118: Metabolism (Formation/Degradation) of PheAsp | H2O + Phenylalanyl-Aspartate ⇌ aspartate + phenylalanine | cytosol | - | - | -
MAR11121: Metabolism (Formation/Degradation) of PheLeuAsp | 2 H2O + Phenylalanyl-Leucyl-Aspartate ⇌ aspartate + leucine + phenylalanine | cytosol | - | - | -
MAR11171: Metabolism (Formation/Degradation) of TrpAspAsp | 2 H2O + Tryptophanyl-Aspartyl-Aspartate ⇌ 2 aspartate + tryptophan | cytosol | - | - | -
MAR11197: Metabolism (Formation/Degradation) of TrpValAsp | 2 H2O + Tryptophanyl-Valyl-Aspartate ⇌ aspartate + tryptophan + valine | cytosol | - | - | -
MAR11222: Metabolism (Formation/Degradation) of TrpGlyAsp | 2 H2O + Tryptophanyl-Glycyl-Aspartate ⇌ aspartate + glycine + tryptophan | cytosol | - | - | -
MAR11056: Metabolism (Formation/Degradation) of GlyHisLys | 2 H2O + Glycyl-Histidyl-Lysine ⇌ glycine + histidine + lysine | cytosol | - | - | -
MAR11057: Metabolism (Formation/Degradation) of GlyLysCys | 2 H2O + Glycyl-Lysyl-Cysteine ⇌ cysteine + glycine + lysine | cytosol | - | - | -
MAR11030: Metabolism (Formation/Degradation) of CysCys | H2O + Cystyl-Cysteine ⇌ 2 cysteine | cytosol | - | - | -
MAR11031: Metabolism (Formation/Degradation) of CysGlnMet | 2 H2O + Cystyl-Glutaminyl-Methionine ⇌ cysteine + glutamine + methionine | cytosol | - | - | -
MAR11032: Metabolism (Formation/Degradation) of CysGluHis | 2 H2O + Cystyl-Glutamyl-Histidine ⇌ cysteine + glutamate + histidine | cytosol | - | - | -
MAR11033: Metabolism (Formation/Degradation) of CysGluTrp | 2 H2O + Cystyl-Glutamyl-Tryptophan ⇌ cysteine + glutamate + tryptophan | cytosol | - | - | -
MAR11034: Metabolism (Formation/Degradation) of CysLeuThr | 2 H2O + Cystyl-Leucyl-Threonine ⇌ cysteine + leucine + threonine | cytosol | - | - | -
MAR11064: Metabolism (Formation/Degradation) of HisCysCys | 2 H2O + Histidyl-Cystyl-Cysteine ⇌ 2 cysteine + histidine | cytosol | - | - | -
MAR11100: Metabolism (Formation/Degradation) of LysCysHis | 2 H2O + Lysyl-Cysteinyl-Histidine ⇌ cysteine + histidine + lysine | cytosol | - | - | -
MAR11138: Metabolism (Formation/Degradation) of ProCys | H2O + Prolyl-Cysteine ⇌ cysteine + proline | cytosol | - | - | -
MAR11203: Metabolism (Formation/Degradation) of TyrCysGly | 2 H2O + Tyrosyl-Cysteinyl-Glycine ⇌ cysteine + glycine + tyrosine | cytosol | - | - | -
MAR11204: Metabolism (Formation/Degradation) of TyrCysThr | 2 H2O + Tyrosyl-Cysteinyl-Threonine ⇌ cysteine + threonine + tyrosine | cytosol | - | - | -
MAR11052: Metabolism (Formation/Degradation) of GluThr | H2O + Glutamyl-Threonine ⇌ glutamate + threonine | cytosol | - | - | -
MAR11042: Metabolism (Formation/Degradation) of GlnProGlu | 2 H2O + Glutaminyl-Prolyl-Glutamate ⇌ glutamate + glutamine + proline | cytosol | - | - | -
MAR11043: Metabolism (Formation/Degradation) of GlnTrpGlu | 2 H2O + Glutaminyl-Tryptophanyl-Glutamate ⇌ glutamate + glutamine + tryptophan | cytosol | - | - | -
MAR11047: Metabolism (Formation/Degradation) of GluGlu | H2O + Glutamyl-Glutamate ⇌ 2 glutamate | cytosol | - | - | -
MAR11048: Metabolism (Formation/Degradation) of GluIleLys | 2 H2O + Glutamyl-Isoleucyl-Lysine ⇌ glutamate + isoleucine + lysine | cytosol | - | - | -
MAR11049: Metabolism (Formation/Degradation) of GluLeu | H2O + Glutamyl-Leucine ⇌ glutamate + leucine | cytosol | - | - | -
MAR11050: Metabolism (Formation/Degradation) of GluMet | H2O + Glutamyl-Methionine ⇌ glutamate + methionine | cytosol | - | - | -
MAR11051: Metabolism (Formation/Degradation) of GluMetHis | 2 H2O + Glutamyl-Methioninyl-Histidine ⇌ glutamate + histidine + methionine | cytosol | - | - | -
MAR11053: Metabolism (Formation/Degradation) of GluThrLys | 2 H2O + Glutamyl-Threonyl-Lysine ⇌ glutamate + lysine + threonine | cytosol | - | - | -
MAR11066: Metabolism (Formation/Degradation) of HisGlu | H2O + Histidyl-Glutamate ⇌ glutamate + histidine | cytosol | - | - | -
MAR11067: Metabolism (Formation/Degradation) of HisGluGln | 2 H2O + Histidyl-Glutamyl-Glutamine ⇌ glutamate + glutamine + histidine | cytosol | - | - | -
MAR11071: Metabolism (Formation/Degradation) of HisLysGlu | 2 H2O + Histidyl-Lysyl-Glutamate ⇌ glutamate + histidine + lysine | cytosol | - | - | -
MAR11083: Metabolism (Formation/Degradation) of IleGlnGlu | 2 H2O + Isolecyl-Glutaminyl-Glutamate ⇌ glutamate + glutamine + isoleucine | cytosol | - | - | -
MAR11102: Metabolism (Formation/Degradation) of LysGluGlu | 2 H2O + Lysyl-Glutamyl-Glutamate ⇌ 2 glutamate + lysine | cytosol | - | - | -
MAR11140: Metabolism (Formation/Degradation) of ProGluLys | 2 H2O + Prolyl-Glutamatsyl-Lysine ⇌ glutamate + lysine + proline | cytosol | - | - | -
MAR11154: Metabolism (Formation/Degradation) of SerGlyGlu | 2 H2O + Seryl-Glycyl-Glutamate ⇌ glutamate + glycine + serine | cytosol | - | - | -
MAR11160: Metabolism (Formation/Degradation) of ThrGlnGlu | 2 H2O + Threonyl-Glutaminyl-Glutamate ⇌ glutamate + glutamine + threonine | cytosol | - | - | -
MAR11173: Metabolism (Formation/Degradation) of TrpGluGly | 2 H2O + Tryptophanyl-Glutamyl-Glycine ⇌ glutamate + glycine + tryptophan | cytosol | - | - | -
MAR11174: Metabolism (Formation/Degradation) of TrpGluLeu | 2 H2O + Tryptophanyl-Glutamyl-Leucine ⇌ glutamate + leucine + tryptophan | cytosol | - | - | -
MAR11175: Metabolism (Formation/Degradation) of TrpGluPro | 2 H2O + Tryptophanyl-Glutamyl-Proline ⇌ glutamate + proline + tryptophan | cytosol | - | - | -
MAR11176: Metabolism (Formation/Degradation) of TrpGluTyr | 2 H2O + Tryptophanyl-Glutamyl-Tyrosine ⇌ glutamate + tryptophan + tyrosine | cytosol | - | - | -
MAR11192: Metabolism (Formation/Degradation) of TrpThrGlu | 2 H2O + Tryptophanyl-Threonyl-Glutamate ⇌ glutamate + threonine + tryptophan | cytosol | - | - | -
MAR11205: Metabolism (Formation/Degradation) of TyrGlu | H2O + Tyrosyl-Glutamate ⇌ glutamate + tyrosine | cytosol | - | - | -
MAR11044: Metabolism (Formation/Degradation) of GlnTyrLeu | 2 H2O + Glutaminyl-Tyrosyl-Leucine ⇌ glutamine + leucine + tyrosine | cytosol | - | - | -
MAR11038: Metabolism (Formation/Degradation) of GlnHisHis | 2 H2O + Glutaminyl-Histidyl-Histidine ⇌ glutamine + 2 histidine | cytosol | - | - | -
MAR11039: Metabolism (Formation/Degradation) of GlnHisLys | 2 H2O + Glutaminyl-Histidyl-Lysine ⇌ glutamine + histidine + lysine | cytosol | - | - | -
MAR11040: Metabolism (Formation/Degradation) of GlnLysLys | 2 H2O + Glutaminyl-Lysyl-Lysine ⇌ glutamine + 2 lysine | cytosol | - | - | -
MAR11041: Metabolism (Formation/Degradation) of GlnLysTrp | 2 H2O + Glutaminyl-Lysyl-Tryptophan ⇌ glutamine + lysine + tryptophan | cytosol | - | - | -
MAR11076: Metabolism (Formation/Degradation) of HisMetGln | 2 H2O + Histidyl-Methionyl-Glutamine ⇌ glutamine + histidine + methionine | cytosol | - | - | -
MAR11101: Metabolism (Formation/Degradation) of LysGlnPhe | 2 H2O + Lysyl-Glutaminyl-Phenylalanine ⇌ glutamine + lysine + phenylalanine | cytosol | - | - | -
MAR11111: Metabolism (Formation/Degradation) of MetGlnTyr | 2 H2O + Methionyl-Glutaminyl-Tyrosine ⇌ glutamine + methionine + tyrosine | cytosol | - | - | -
MAR11119: Metabolism (Formation/Degradation) of PheGlnPhe | 2 H2O + Phenylalanyl-Glutaminyl-Phenylalanine ⇌ glutamine + 2 phenylalanine | cytosol | - | - | -
MAR11133: Metabolism (Formation/Degradation) of PheTyrGln | 2 H2O + Phenylalanyl-Tyrosinyl-Glutamine ⇌ glutamine + phenylalanine + tyrosine | cytosol | - | - | -
MAR11139: Metabolism (Formation/Degradation) of ProGlnPro | 2 H2O + Prolyl-Glutaminyl-Proline ⇌ glutamine + 2 proline | cytosol | - | - | -
MAR11150: Metabolism (Formation/Degradation) of ProValGln | 2 H2O + Prolyl-Valyl-Glutamine ⇌ glutamine + proline + valine | cytosol | - | - | -
MAR11161: Metabolism (Formation/Degradation) of ThrGlnTyr | 2 H2O + Threonyl-Glutaminyl-Tyrosine ⇌ glutamine + threonine + tyrosine | cytosol | - | - | -
MAR11172: Metabolism (Formation/Degradation) of TrpGlnGln | 2 H2O + Tryptophanyl-Glutaminyl-Glutamine ⇌ 2 glutamine + tryptophan | cytosol | - | - | -
MAR11195: Metabolism (Formation/Degradation) of TrpTyrGln | 2 H2O + Tryptophanyl-Tyrosyl-Glutamine ⇌ glutamine + tryptophan + tyrosine | cytosol | - | - | -
MAR11079: Metabolism (Formation/Degradation) of HisTrpHis | 2 H2O + Histidyl-Tryptophanyl-Histidine ⇌ 2 histidine + tryptophan | cytosol | - | - | -
MAR11060: Metabolism (Formation/Degradation) of GlyValHis | 2 H2O + Glycyl-Valyl-Histidine ⇌ glycine + histidine + valine | cytosol | - | - | -
MAR11058: Metabolism (Formation/Degradation) of GlyLysPhe | 2 H2O + Glycyl-Lysyl-Phenylalanine ⇌ glycine + lysine + phenylalanine | cytosol | - | - | -
MAR11059: Metabolism (Formation/Degradation) of GlyTyrLys | 2 H2O + Glycyl-Tyrosyl-Lysine ⇌ glycine + lysine + tyrosine | cytosol | - | - | -
MAR11068: Metabolism (Formation/Degradation) of HisGlyLys | 2 H2O + Histidyl-Lysyl-Lysine ⇌ glycine + histidine + lysine | cytosol | - | - | -
MAR11179: Metabolism (Formation/Degradation) of TrpGlyVal | 2 H2O + Tryptophanyl-Glycyl-Valine ⇌ glycine + tryptophan + valine | cytosol | - | - | -
MAR11087: Metabolism (Formation/Degradation) of IleTrpTyr | 2 H2O + Isolecyl-Tryptophanyl-Tyrosine ⇌ isoleucine + tryptophan + tyrosine | cytosol | - | - | -
MAR11072: Metabolism (Formation/Degradation) of HisLysIle | 2 H2O + Histidyl-Lysyl-Isoleucine ⇌ histidine + isoleucine + lysine | cytosol | - | - | -
MAR11069: Metabolism (Formation/Degradation) of HisHisLys | 2 H2O + Histidyl-Histidyl-Lysine ⇌ 2 histidine + lysine | cytosol | - | - | -
MAR11073: Metabolism (Formation/Degradation) of HisLysThr | 2 H2O + Histidyl-Lysyl-Threonine ⇌ histidine + lysine + threonine | cytosol | - | - | -
MAR11074: Metabolism (Formation/Degradation) of HisLysVal | 2 H2O + Histidyl-Lysyl-Valine ⇌ histidine + lysine + valine | cytosol | - | - | -
MAR11075: Metabolism (Formation/Degradation) of HisMet | H2O + Histidyl-Methionine ⇌ histidine + methionine | cytosol | - | - | -
MAR11078: Metabolism (Formation/Degradation) of HisProLys | 2 H2O + Histidyl-Prolyl-Lysine ⇌ histidine + lysine + proline | cytosol | - | - | -
MAR11113: Metabolism (Formation/Degradation) of MetHisLys | 2 H2O + Methionyl-Histidyl-Lysine ⇌ histidine + lysine + methionine | cytosol | - | - | -
MAR11122: Metabolism (Formation/Degradation) of PheLeuHis | 2 H2O + Phenylalanyl-Leucyl-Histidine ⇌ histidine + leucine + phenylalanine | cytosol | - | - | -
MAR11141: Metabolism (Formation/Degradation) of ProHis | H2O + Prolyl-Histidine ⇌ histidine + proline | cytosol | - | - | -
MAR11142: Metabolism (Formation/Degradation) of ProHisTyr | 2 H2O + Prolyl-Histidyl-Tyrosine ⇌ H+ + histidine + proline + tyrosine | cytosol | - | - | -
MAR11155: Metabolism (Formation/Degradation) of SerLysHis | 2 H2O + Seryl-Lysyl-Histidine ⇌ histidine + lysine + serine | cytosol | - | - | -
MAR11157: Metabolism (Formation/Degradation) of SerTrpHis | 2 H2O + Seryl-Tryptophanyl-Histidine ⇌ histidine + serine + tryptophan | cytosol | - | - | -
MAR11162: Metabolism (Formation/Degradation) of ThrHisHis | 2 H2O + Threonyl-Histidinyl-Histidine ⇌ 2 histidine + threonine | cytosol | - | - | -
MAR11180: Metabolism (Formation/Degradation) of TrpHisMet | 2 H2O + Tryptophanyl-Histidyl-Methionine ⇌ histidine + methionine + tryptophan | cytosol | - | - | -
MAR11114: Metabolism (Formation/Degradation) of MetMetIle | 2 H2O + Methionyl-Methionyl-Isoleucine ⇌ isoleucine + 2 methionine | cytosol | - | - | -
MAR11085: Metabolism (Formation/Degradation) of IleProLys | 2 H2O + Isolecyl-Prolyl-Lysine ⇌ isoleucine + lysine + proline | cytosol | - | - | -
MAR11104: Metabolism (Formation/Degradation) of LysPheIle | 2 H2O + Lysyl-Phenylalanyl-Isoleucine ⇌ isoleucine + lysine + phenylalanine | cytosol | - | - | -
MAR11106: Metabolism (Formation/Degradation) of LysTyrIle | 2 H2O + Lysyl-Tyrosyl-Isoleucine ⇌ isoleucine + lysine + tyrosine | cytosol | - | - | -
MAR11181: Metabolism (Formation/Degradation) of TrpIleLys | 2 H2O + Tryptophanyl-Isoleucyl-Lysine ⇌ isoleucine + lysine + tryptophan | cytosol | - | - | -
MAR11182: Metabolism (Formation/Degradation) of TrpIleTrp | 2 H2O + Tryptophanyl-Isoleucyl-Tryptophan ⇌ isoleucine + 2 tryptophan | cytosol | - | - | -
MAR11193: Metabolism (Formation/Degradation) of TrpThrIle | 2 H2O + Tryptophanyl-Threonyl-Isoleucine ⇌ isoleucine + threonine + tryptophan | cytosol | - | - | -
MAR11127: Metabolism (Formation/Degradation) of PhePheThr | 2 H2O + Phenylalanyl-Phenylalaninyl-Threonine ⇌ 2 phenylalanine + threonine | cytosol | - | - | -
MAR11107: Metabolism (Formation/Degradation) of LysValPhe | 2 H2O + Lysyl-Valyl-Phenylalanine ⇌ lysine + phenylalanine + valine | cytosol | - | - | -
MAR11103: Metabolism (Formation/Degradation) of LysLysLys | 2 H2O + Lysyl-Lysyl-Lysine ⇌ 3 lysine | cytosol | - | - | -
MAR11108: Metabolism (Formation/Degradation) of LysValTrp | 2 H2O + Lysyl-Valyl-Tryptophan ⇌ lysine + tryptophan + valine | cytosol | - | - | -
MAR11124: Metabolism (Formation/Degradation) of PheLysPro | 2 H2O + Phenylalanyl-Lysyl-Proline ⇌ lysine + phenylalanine + proline | cytosol | - | - | -
MAR11130: Metabolism (Formation/Degradation) of PheThrLys | 2 H2O + Phenylalanyl-Threonyl-Lysine ⇌ lysine + phenylalanine + threonine | cytosol | - | - | -
MAR11134: Metabolism (Formation/Degradation) of PheTyrLys | 2 H2O + Phenylalanyl-Tyrosinyl-Lysine ⇌ lysine + phenylalanine + tyrosine | cytosol | - | - | -
MAR11144: Metabolism (Formation/Degradation) of ProLysPro | 2 H2O + Prolyl-Lysyl-Proline ⇌ lysine + 2 proline | cytosol | - | - | -
MAR11148: Metabolism (Formation/Degradation) of ProTrpLys | 2 H2O + Prolyl-Tryptophanyl-Lysine ⇌ lysine + proline + tryptophan | cytosol | - | - | -
MAR11156: Metabolism (Formation/Degradation) of SerPheLys | 2 H2O + Seryl-Phenylalanyl-Lysine ⇌ lysine + phenylalanine + serine | cytosol | - | - | -
MAR11184: Metabolism (Formation/Degradation) of TrpLys | H2O + Tryptophanyl-Lysine ⇌ lysine + tryptophan | cytosol | - | - | -
MAR11215: Metabolism (Formation/Degradation) of ValLysTyr | 2 H2O + Valyl-Lysyl-Tyrosine ⇌ lysine + tyrosine + valine | cytosol | - | - | -
MAR11097: Metabolism (Formation/Degradation) of LeuTyrTyr | 2 H2O + Leucyl-Tyrosyl-Tyrosine ⇌ leucine + 2 tyrosine | cytosol | - | - | -
MAR11091: Metabolism (Formation/Degradation) of LeuLeuTrp | 2 H2O + Leucyl-Leucyl-Tryptophan ⇌ 2 leucine + tryptophan | cytosol | - | - | -
MAR11092: Metabolism (Formation/Degradation) of LeuPro | H2O + Leucyl-Proline ⇌ leucine + proline | cytosol | - | - | -
MAR11094: Metabolism (Formation/Degradation) of LeuSerTrp | 2 H2O + Leucyl-Seryl-Tryptophan ⇌ leucine + serine + tryptophan | cytosol | - | - | -
MAR11095: Metabolism (Formation/Degradation) of LeuTrp | H2O + Leucyl-Tryptophan ⇌ leucine + tryptophan | cytosol | - | - | -
MAR11098: Metabolism (Formation/Degradation) of LeuVal | H2O + Leucyl-Valine ⇌ leucine + valine | cytosol | - | - | -
MAR11120: Metabolism (Formation/Degradation) of PheLeu | H2O + Phenylalanyl-Leucine ⇌ leucine + phenylalanine | cytosol | - | - | -
MAR11131: Metabolism (Formation/Degradation) of PheTrpLeu | 2 H2O + Phenylalanyl-Tryptophanyl-Leucine ⇌ leucine + phenylalanine + tryptophan | cytosol | - | - | -
MAR11183: Metabolism (Formation/Degradation) of TrpLeuVal | 2 H2O + Tryptophanyl-Leucyl-Valine ⇌ leucine + tryptophan + valine | cytosol | - | - | -
MAR11189: Metabolism (Formation/Degradation) of TrpProLeu | 2 H2O + Tryptophanyl-Prolyl-Leucine ⇌ leucine + proline + tryptophan | cytosol | - | - | -
MAR11214: Metabolism (Formation/Degradation) of ValLeuPhe | 2 H2O + Valyl-Leucyl-Phenylalanine ⇌ leucine + phenylalanine + valine | cytosol | - | - | -
MAR11116: Metabolism (Formation/Degradation) of MetTrpPhe | 2 H2O + Methionyl-Tryptophanyl-Phenylalanine ⇌ methionine + phenylalanine + tryptophan | cytosol | - | - | -
MAR11168: Metabolism (Formation/Degradation) of ThrTyrMet | 2 H2O + Threonyl-Tyrosyl-Methionine ⇌ methionine + threonine + tyrosine | cytosol | - | - | -
MAR11186: Metabolism (Formation/Degradation) of TrpMetVal | 2 H2O + Tryptophanyl-Methionyl-Valine ⇌ methionine + tryptophan + valine | cytosol | - | - | -
MAR11211: Metabolism (Formation/Degradation) of TyrValMet | 2 H2O + Tyrosyl-Valyl-Methionine ⇌ methionine + tyrosine + valine | cytosol | - | - | -
MAR11132: Metabolism (Formation/Degradation) of PheTyr | H2O + Phenylalanyl-Tyrosine ⇌ phenylalanine + tyrosine | cytosol | - | - | -
MAR11125: Metabolism (Formation/Degradation) of PhePhe | H2O + Phenylalanyl-Phenylalanine ⇌ 2 phenylalanine | cytosol | - | - | -
MAR11129: Metabolism (Formation/Degradation) of PheSerTrp | 2 H2O + Phenylalanyl-Seryl-Tryptophan ⇌ phenylalanine + serine + tryptophan | cytosol | - | - | -
MAR11145: Metabolism (Formation/Degradation) of ProPhe | H2O + Prolyl-Phenylalanine ⇌ phenylalanine + proline | cytosol | - | - | -
MAR11187: Metabolism (Formation/Degradation) of TrpPhe | H2O + Tryptophanyl-Phenylalanine ⇌ phenylalanine + tryptophan | cytosol | - | - | -
MAR11207: Metabolism (Formation/Degradation) of TyrPheTyr | 2 H2O + Tyrosyl-Phenylalanyl-Tyrosine ⇌ phenylalanine + 2 tyrosine | cytosol | - | - | -
MAR11209: Metabolism (Formation/Degradation) of TyrTrpPhe | 2 H2O + Tyrosyl-Tryptophanyl-Phenylalanine ⇌ phenylalanine + tryptophan + tyrosine | cytosol | - | - | -
MAR11219: Metabolism (Formation/Degradation) of ValTrpPhe | 2 H2O + Valyl-Tryptophanyl-Phenylalanine ⇌ phenylalanine + tryptophan + valine | cytosol | - | - | -
MAR11149: Metabolism (Formation/Degradation) of ProTrpThr | 2 H2O + Prolyl-Tryptophanyl-Threonine ⇌ proline + threonine + tryptophan | cytosol | - | - | -
MAR11147: Metabolism (Formation/Degradation) of ProProPro | 2 H2O + Prolyl-Prolyl-Proline ⇌ 3 proline | cytosol | - | - | -
MAR11190: Metabolism (Formation/Degradation) of TrpProVal | 2 H2O + Tryptophanyl-Prolyl-Valine ⇌ proline + tryptophan + valine | cytosol | - | - | -
MAR11217: Metabolism (Formation/Degradation) of ValProTrp | 2 H2O + Valyl-Prolyl-Tryptophan ⇌ proline + tryptophan + valine | cytosol | - | - | -
MAR11177: Metabolism (Formation/Degradation) of TrpGlyLeu | tryptophan + Glycylleucine ⇌ H2O + Tryptophanyl-Glycyl-Leucine | cytosol | - | - | -
MAR11178: Metabolism (Formation/Degradation) of TrpGlyPhe | tryptophan + Glycyl-Phenylalanine ⇌ H2O + Tryptophanyl-Glycyl-Phenylalanine | cytosol | - | - | -
MAR11188: Metabolism (Formation/Degradation) of TrpProGly | tryptophan + L-Prolinylglycine ⇌ H+ + H2O + Tryptophanyl-Prolyl-Glycine | cytosol | - | - | -
MAR11191: Metabolism (Formation/Degradation) of TrpSerTyr | 2 H2O + Tryptophanyl-Seryl-Tyrosine ⇌ serine + tryptophan + tyrosine | cytosol | - | - | -
MAR11194: Metabolism (Formation/Degradation) of TrpThrTyr | 2 H2O + Tryptophanyl-Threonyl-Tyrosine ⇌ threonine + tryptophan + tyrosine | cytosol | - | - | -
MAR11208: Metabolism (Formation/Degradation) of TyrThr | H2O + Tyrosyl-Threonine ⇌ threonine + tyrosine | cytosol | - | - | -
MAR11196: Metabolism (Formation/Degradation) of TrpTyrTyr | 2 H2O + Tryptophanyl-Tyrosyl-Tyrosine ⇌ tryptophan + 2 tyrosine | cytosol | - | - | -
MAR11220: Metabolism (Formation/Degradation) of ValTrpVal | 2 H2O + Valyl-Tryptophanyl-Valine ⇌ tryptophan + 2 valine | cytosol | - | - | -
MAR11221: Metabolism (Formation/Degradation) of ValVal | H2O + Valyl-Valine ⇌ 2 valine | cytosol | - | - | -
MAR11210: Metabolism (Formation/Degradation) of TyrTyr | H2O + Tyrosyl-Tyrosine ⇌ 2 tyrosine | cytosol | - | - | -